alpha-tomatine degradation in an organism or community that the file does not name
Subsystem of SRR22360822_bin.23 (ParkinsonLab/Chicken_microbiome), a genome-scale metabolic model of an organism or community that the file does not name. It holds 15 reactions and 1 gene.

- H2O + CELB -> 2 beta-D-Glucose in the cytosol. cellobiose glucohydrolase (EC 3.2.1.21), encoded by k141_7212_15770_14424.
- H2O + CELB -> 2 D-Glucose in the cytosol. cellobiose glucohydrolase (EC 3.2.1.21), encoded by k141_7212_15770_14424.
- H2O + alpha-Methyl-D-glucoside <-> D-Glucose + Methanol in the cytosol. beta-glucosidase (methyl-alpha-D-glucoside) (EC 3.2.1.21), encoded by k141_7212_15770_14424.
- H2O + beta-Methylglucoside <-> D-Glucose + Methanol in the cytosol. beta-glucosidase (EC 3.2.1.21), encoded by k141_7212_15770_14424.
- H2O + beta-D-Glucosyl-2-coumarinate -> D-Glucose + 2-Coumarinate in the cytosol. beta-D-Glucosyl-2-coumarinate glucohydrolase (EC 3.2.1.21), encoded by k141_7212_15770_14424.
- H2O + D-Glucoside -> D-Glucose + ROH in the cytosol. D-Glucoside glucohydrolase (EC 3.2.1.21), encoded by k141_7212_15770_14424.
- H2O + Cyanoglycoside -> D-Glucose + Cyanohydrin in the cytosol. Cyanoglycoside glucohydrolase (EC 3.2.1.21), encoded by k141_7212_15770_14424.
- H2O + beta-Cellobiose -> 2 beta-D-Glucose in the cytosol. cellobiose glucohydrolase (EC 3.2.1.21), encoded by k141_7212_15770_14424.
- H2O + alpha-Cellobiose -> 2 ALPHA-D-GLUCOSE in the cytosol. cellobiose glucohydrolase (EC 3.2.1.21), encoded by k141_7212_15770_14424.
- H2O + Cyanoglycoside -> beta-D-Glucose + Cyanohydrin in the cytosol. Cyanoglycoside glucohydrolase (EC 3.2.1.21), encoded by k141_7212_15770_14424.
- H2O + Cyanoglycoside -> Cyanohydrin + ALPHA-D-GLUCOSE in the cytosol. Cyanoglycoside glucohydrolase (EC 3.2.1.21), encoded by k141_7212_15770_14424.
- H2O + beta-D-Glucosyl-2-coumarinate -> beta-D-Glucose + 2-Coumarinate in the cytosol. beta-D-Glucosyl-2-coumarinate glucohydrolase (EC 3.2.1.21), encoded by k141_7212_15770_14424.
- H2O + beta-D-Glucosyl-2-coumarinate -> 2-Coumarinate + ALPHA-D-GLUCOSE in the cytosol. beta-D-Glucosyl-2-coumarinate glucohydrolase (EC 3.2.1.21), encoded by k141_7212_15770_14424.
- H2O + Cellulose -> beta-D-Glucose in the cytosol. 1,4-beta-D-Glucan glucohydrolase (EC 3.2.1.21), encoded by k141_7212_15770_14424.
- 499 H2O + Cellulose-e0 -> 500 D-Glucose in the extracellular space. Extracellular cellulose degradation (EC 3.2.1.21), encoded by k141_7212_15770_14424.